Lactobacillus rhamnosus PEL6 (Tjmoutinho/Lactobacillus): Sphingolipid metabolism
Organism: Lacticaseibacillus rhamnosus
4 reactions and 3 genes.
The model file names no subsystems; reactions are grouped by the subsystem or pathway that their identifiers have in BiGG, VMH, KEGG or MetaCyc, so a group may be only a fragment of its pathway.

1. beta-D-Galactosyl-1,4-beta-D-glucosylceramide galactohydrolase (rxn11567_c), EC 3.2.1.23
   H2O + LacCer <-> Galactose + Glucocerebroside  (cytosol)
   Genes: 1457396_._3_._peg_._2482

2. beta-D-Galactosyl-1,4-beta-D-glucosylceramide galactohydrolase (rxn02409_c), EC 3.2.1.23
   H2O + LacCer <-> beta D-Galactose + Glucocerebroside  (cytosol)
   Genes: 1457396_._3_._peg_._2482

3. Sphingomyelin cholinephosphohydrolase (rxn01844_c), EC 3.1.4.12
   H2O + Sphingomyelin <-> H+ + Ceramide + Phosphocholine  (cytosol)
   Genes: 1457396_._3_._peg_._68

4. Acylneuraminyl hydrolase (rxn02821_c), EC 3.2.1.18
   Neu5Ac + Cerebroside <-> H2O + GM4  (cytosol)
   Genes: 1457396_._3_._peg_._813

Genes: 1457396_._3_._peg_._2482, 1457396_._3_._peg_._68, 1457396_._3_._peg_._813